Burkholderia.gladioli_4_model (LanCong07/maize): Glycolysis / Gluconeogenesis
Organism: Burkholderia gladioli
3 reactions and 1 gene.
The model file names no subsystems; reactions are grouped by the subsystem or pathway that their identifiers have in BiGG, VMH, KEGG or MetaCyc, so a group may be only a fragment of its pathway.

1. Pyruvate dehydrogenase (PDH), EC 1.2.1.51, 1.2.4.1, 1.8.1.4, 2.3.1.12
   CoA + NAD+ + Pyruvate => Acetyl-CoA + CO2 + NADH  (cytosol)
   Genes: bin2_fa_36

2. Phosphoenolpyruvate synthase (PPS), EC 2.7.9.2
   ATP + H2O + Pyruvate => AMP + 2 H+ + Phosphoenolpyruvate + Phosphate  (cytosol)

3. Triose-phosphate isomerase (TPI), EC 5.3.1.1
   Dihydroxyacetone phosphate <=> Glyceraldehyde 3-phosphate  (cytosol)